One subsystem of Path2Models BMID000000142419, a genome-scale metabolic model of Desulfosporosinus meridiei (strain ATCC BAA-275 / DSM 13257 / NCIMB 13706 / S10): 9 reactions and 10 genes.
The model assigns no subsystems; reactions are grouped by the KEGG pathway of their KEGG reaction, so a group may be only a fragment of its pathway. Arrows are two-way because the pipeline did not curate directions.

- diphosphate(3-) + AMP + phenylacetyl-CoA(4-) ⇌ CoA + ATP + phenylacetate in the intracellular. Phenylacetate:CoA ligase (EC 6.2.1.-, 6.2.1.30), encoded by Desmer_0825 or Desmer_3784. KEGG R02539.
- 2-oxoglutarate + L-phenylalanine ⇌ keto-phenylpyruvate + L-glutamate in the intracellular. L-Phenylalanine:2-oxoglutarate aminotransferase (EC 2.6.1.1, 2.6.1.24, 2.6.1.42, 2.6.1.5, 2.6.1.57, 2.6.1.58, 2.6.1.60, 2.6.1.7, 2.6.1.9), encoded by Desmer_0764 or Desmer_2778. KEGG R00694.
- H2O + NAD(+) + L-phenylalanine ⇌ H(+) + NADH(2-) + NH4(+) + keto-phenylpyruvate in the intracellular. L-phenylalanine:NAD+ oxidoreductase (deaminating) (EC 1.4.1.20, 1.4.1.9), encoded by Desmer_0764 or Desmer_2778. KEGG R00688.
- H(+) + NADH(2-) + 3-oxoadipyl-CoA(5-) ⇌ 3-hydroxyadipyl-CoA + NAD(+) in the intracellular. (S)-3-hydroxyacyl-CoA:NAD+ oxidoreductase (EC 1.1.1.157, 1.1.1.35), encoded by Desmer_0872 or Desmer_1716 or Desmer_2377 or Desmer_3028. KEGG R06941.
- H2O + dioxygen + L-phenylalanine ⇌ NH4(+) + keto-phenylpyruvate + hydrogen peroxide in the intracellular. L-Phenylalanine:oxygen oxidoreductase (deaminating) (EC 1.4.3.2), encoded by Desmer_0764 or Desmer_2778. KEGG R00689.
- pyruvate + L-phenylalanine ⇌ keto-phenylpyruvate + L-alanine zwitterion in the intracellular. L-phenylalanine:pyruvate aminotransferase (EC 2.6.1.58), encoded by Desmer_0764 or Desmer_2778. KEGG R00692.
- dioxygen + L-phenylalanine ⇌ CO(2) + 2-phenylacetamide in the intracellular. L-Phenylalanine:oxygen 2-oxidoreductase (decarboxylating) (EC 1.11.1.21, 1.11.1.7), encoded by Desmer_2971. KEGG R00698.
- oxepin-CoA ⇌ 2-(1,2-epoxy-1,2-dihydrophenyl)acetyl-CoA in the intracellular. 2-(1,2-epoxy-1,2-dihydrophenyl)acetyl-CoA isomerase (EC 5.3.3.18), encoded by Desmer_0778. KEGG R09837.
- CoA + 3-oxo-5,6-dehydrosuberyl-CoA ⇌ acetyl-CoA(4-) + 2,3-didehydroadipoyl-CoA in the intracellular. R09839, encoded by Desmer_0778. KEGG R09839.

Genes: Desmer_0825, Desmer_3784, Desmer_0764, Desmer_2778, Desmer_2971, Desmer_0778, Desmer_0872, Desmer_1716, Desmer_2377, Desmer_3028

Subsystem: Phenylalanine metabolism